Path2Models BMID000000142651: Ascorbate and aldarate metabolism
Organism: Morganella morganii subsp. morganii KT
2 reactions and 4 genes.
The model assigns no subsystems; reactions are grouped by the KEGG pathway of their KEGG reaction, so a group may be only a fragment of its pathway. Arrows are two-way because the pipeline did not curate directions.

- H2O + UDP-D-glucose(2-) + 2 NAD(+) <=> 3 H(+) + 2 NADH(2-) + UDP-alpha-D-glucuronate(3-) in the intracellular. UDP-glucose:NAD+ 6-oxidoreductase (EC 1.1.1.22), encoded by MU9_2319.
- ascorbate + Protein N(pi)-phospho-L-histidine <=> Protein histidine + L-ascorbate-6-phosphate in the intracellular. R07671 (EC 2.7.1.69), encoded by MU9_94 or MU9_95 or MU9_96.